One subsystem of SRR9219897.asm1 (Gibbons-Lab/2021_microbiome_course_data), a genome-scale metabolic model of an organism or community that the file does not name: 7 reactions and 13 genes.
The model file names no subsystems; reactions are grouped by the subsystem or pathway that their identifiers have in BiGG, VMH, KEGG or MetaCyc, so a group may be only a fragment of its pathway.

1. Aminoacetone:oxygen oxidoreductase(deaminating)(flavin-containing), EC 1.4.3.21, 1.4.3.4, 1.4.3.6
   Aminoacetone + H2O + O2 => Hydrogen peroxide + Methylglyoxal + Ammonium  (cytosol)

2. Aldose reductase (methylglyoxal), EC 1.1.1.-
   H+ + Methylglyoxal + NADPH => Acetol cytosol + NADP+  (cytosol)
   Genes: k141_1224_31 or k141_1469_8 or k141_1562_2 or k141_1573_13 or k141_241_25 or k141_256_117 or k141_414_11 or k141_767_24

3. D-Lactaldehyde:NAD+ 1-oxidoreductase, EC 1.1.1.78, 1.1.1.79
   H+ + Methylglyoxal + NADH => D-Lactaldehyde + NAD+  (cytosol)
   Genes: k141_1224_31 or k141_1511_15 or k141_241_25

4. Lacaldehyde reductase (R-propane-1,2-diol forming), EC 1.1.1.77
   H+ + D-Lactaldehyde + NADH <=> (R)-Propane-1,2-diol + NAD+  (cytosol)
   Genes: k141_241_25

5. Lactoylglutathione lyase, EC 4.4.1.5
   Reduced glutathione + Methylglyoxal => (R)-S-Lactoylglutathione  (cytosol)
   Genes: k141_239_64 or k141_459_32

6. Hydroxyacylglutathione hydrolase, EC 3.1.2.6
   H2O + (R)-S-Lactoylglutathione => Reduced glutathione + H+ + D-Lactate  (cytosol)
   Genes: k141_623_84

7. Methylglyoxal synthase, EC 4.2.3.3
   Dihydroxyacetone phosphate => Methylglyoxal + Phosphate  (cytosol)
   Genes: k141_639_2 (can also be spontaneous)

Subsystem: Methylglyoxal Metabolism